AGORA 1.03 Bacillus amyloliquefaciens DSM7: Urea cycle
Organism: Bacillus amyloliquefaciens DSM7
9 reactions and 12 genes.

1. N-acetylglutamate synthase, EC 2.3.1.1
   Acetyl-CoA + L-glutamate(1-) → N-acetyl-L-glutamate(2-) + CoA + H+  (cytosol)
   Genes: 692420.6.peg.1281

2. Acetylornithine deacetylase, reversible
   N(2)-acetyl-L-ornithine + H2O ⇌ acetate + Ornithine  (cytosol)
   Genes: ((g.2986.peg.1715)) or ((g.2986.peg.1890 or g.2986.peg.52 or g.2986.peg.1603 or g.2986.peg.1266))

3. L Citrulline N5 carbamoyldihydrolase
   L-citrulline + H2O + 2 H+ ⇌ CO2 + Ammonium + Ornithine  (cytosol)
   Genes: g.2986.peg.3432

4. ornithine carbamoyltransferase, EC 2.1.3.3
   Carbamoyl phosphate + Ornithine ⇌ L-citrulline + H+ + phosphate  (cytosol)
   Genes: g.2986.peg.894

5. Ornithine Decarboxylase, EC 4.1.1.17
   H+ + Ornithine → CO2 + Putrescine  (cytosol)
   Genes: g.2986.peg.1078

6. Spermidine Synthase, EC 2.5.1.16
   S-Adenosylmethioninamine + Putrescine → 5-Methylthioadenosine + H+ + Spermidine  (cytosol)
   Genes: g.2986.peg.3308

7. N-acetyl-g-glutamyl-phosphate reductase, EC 1.2.1.38
   2-acetamido-5-oxopentanoate + NADP+ + phosphate ⇌ N-acetyl-L-gamma-glutamyl phosphate(3-) + H+ + NADPH  (cytosol)
   Genes: 692420.6.peg.1280

8. Arginase, EC 3.5.3.1
   L-argininium(1+) + H2O → Ornithine + Urea  (cytosol)
   Genes: g.2986.peg.3128

9. L-Glutamate 5-Semialdehyde Dehydratase (Spontaneous)
   L-Glutamate 5-semialdehyde → 1-Pyrroline-5-carboxylate + H2O + H+  (cytosol)
   Genes: unknown gene

Genes: 692420.6.peg.1281, g.2986.peg.1715, g.2986.peg.1890, g.2986.peg.52, g.2986.peg.1603, g.2986.peg.1266, 692420.6.peg.1280, g.2986.peg.3128, g.2986.peg.3432, g.2986.peg.894, g.2986.peg.1078, g.2986.peg.3308